Gut microbiome atlas model msp_0262: Porphyrin and chlorophyll metabolism
Organism: Ruminococcus callidus (metagenomic species pangenome msp_0262)
40 reactions.
The model file names no subsystems; reactions are grouped by the subsystem or pathway that their identifiers have in BiGG, VMH, KEGG or MetaCyc, so a group may be only a fragment of its pathway.

1. 5-Aminolevulinate hydro-lyase(adding 5-aminolevulinate and (rxn00029), EC 4.2.1.24
   2 5-Aminolevulinate -> 2 H2O + H+ + Porphobilinogen  (cytosol)

2. Porphobilinogen ammonia-lyase (polymerizing) (rxn00060), EC 2.5.1.61, 4.3.1.8
   H2O + 4 Porphobilinogen -> 4 NH3 + Hydroxymethylbilane  (cytosol)

3. Hydroxymethylbilane hydro-lyase(cyclizing) (rxn02264), EC 4.2.1.75
   Hydroxymethylbilane <-> H2O + UroporphyrinogenIII  (cytosol)

4. S-Adenosyl-L-methionine:uroporphyrin-III C-methyltransferase (rxn02287), EC 2.1.1.107
   2 S-Adenosyl-L-methionine + UroporphyrinogenIII <-> 2 S-Adenosyl-homocysteine + 2 H+ + Precorrin 2  (cytosol)

5. S-Adenosyl-L-methionine:precorrin-4 C20-methyltransferase (rxn02775), EC 2.1.1.130
   S-Adenosyl-L-methionine + H+ + Precorrin 2 <-> S-Adenosyl-homocysteine + Precorrin 3A  (cytosol)

6. S-Adenosyl-L-methionine:1-precorrin-6Y C5,15-methyltransferase (rxn03491), EC 2.1.1.132
   2 S-Adenosyl-L-methionine + Precorrin 6B <-> CO2 + 2 S-Adenosyl-homocysteine + 2 H+ + Precorrin 8  (cytosol)

7. S-Adenosyl-L-methionine:precorrin-3B C17-methyltransferase (rxn03513), EC 2.1.1.131
   S-Adenosyl-L-methionine + Precorrin 3B <-> S-Adenosyl-homocysteine + 2 H+ + Precorrin 4  (cytosol)

8. S-adenosyl-L-methionine:precorrin-4 C11 methyltransferase (rxn03514), EC 2.1.1.133
   S-Adenosyl-L-methionine + Precorrin 4 <-> S-Adenosyl-homocysteine + H+ + Precorrin 5  (cytosol)

9. precorrin-3B C17-methyltransferase (rxn04047), EC 2.1.1.131
   S-Adenosyl-L-methionine + Cobalt-precorrin 3 <-> S-Adenosyl-homocysteine + H+ + Cobalt-precorrin 4  (cytosol)

10. cobalt-precorrin-4 methyltransferase (rxn04048), EC 2.1.1.133
   S-Adenosyl-L-methionine + Cobalt-precorrin 4 <-> S-Adenosyl-homocysteine + Cobalt-precorrin 5  (cytosol)

11. rxn07587, EC 2.1.1.195
   S-Adenosyl-homocysteine + H+ + Cobalt-precorrin 6 -> S-Adenosyl-L-methionine + Cobalt-precorrin 5B  (cytosol)

12. coproporphyrinogen-III:S-adenosyl-L-methionine (rxn04704), EC 1.3.99.22
   2 S-Adenosyl-L-methionine + CoproporphyrinogenIII <-> 2 CO2 + 2 L-Methionine + ProtoporphyrinogenIX + 2 5'-Deoxyadenosine  (cytosol)

13. Protoporphyrinogen-IX:oxygen oxidoreductase (rxn02304), EC 1.3.3.4
   3 O2 + 2 ProtoporphyrinogenIX -> 6 H2O + 2 Protoporphyrin  (cytosol)

14. Protoporphyrin ferro-lyase (rxn00224), EC 4.99.1.1
   Protoporphyrin + Fe2+ -> Heme + 2 H+  (cytosol)

15. S-adenosyl-L-methionine:cobalt-factor-II C20-methyltransferase (rxn14270), EC 2.1.1.151
   S-Adenosyl-L-methionine + Cobalt-precorrin 2 <-> S-Adenosyl-homocysteine + Cobalt-factor III  (cytosol)

16. rxn07586, EC 3.7.1.12
   H+ + Acetaldehyde + Cobalt-precorrin 5B -> H2O + Cobalt-precorrin 5  (cytosol)

17. Precorrin 8X 11,12-methylmutase (rxn03512), EC 5.4.1.2
   H+ + Precorrin 8 <-> Hydrogenobyrinate  (cytosol)

18. rxn06887, EC 6.3.5.9
   2 H2O + 2 ATP + 2 L-Glutamine + Hydrogenobyrinate <-> 2 ADP + 2 Phosphate + 2 L-Glutamate + 2 H+ + Hydrogenobyrinate diamide  (cytosol)

19. adenosylcobyric acid synthase (glutamine-hydrolysing) (rxn03540), EC 6.3.5.10
   4 H2O + 4 ATP + 4 L-Glutamine + Adenosyl cobyrinate diamide <-> 4 ADP + 4 Phosphate + 4 L-Glutamate + 4 H+ + Adenosylcobyric acid  (cytosol)

20. L-Glutamate:tRNA(Glu) ligase (AMP-forming) (rxn06937), EC 6.1.1.17, 6.1.1.24
   ATP + L-Glutamate + H+ + tRNA-Glu -> PPi + AMP + L-Glutamyl-tRNA-Glu  (cytosol)

21. L-glutamate-semialdehyde: NADP+ (rxn06591), EC 1.2.1.70
   NADPH + H+ + L-Glutamyl-tRNA-Glu <-> NADP + L-Glutamate1-semialdehyde + tRNA-Glu  (cytosol)

22. (S)-4-Amino-5-oxopentanoate 4,5-aminomutase (rxn01629), EC 5.4.3.8
   5-Aminolevulinate <-> L-Glutamate1-semialdehyde  (cytosol)

23. rxn06979, EC 6.3.1.-
   2 H2O + 2 ATP + 2 L-Glutamine + Cobyrinate <-> 2 ADP + 2 Phosphate + 2 L-Glutamate + 2 H+ + Cob(II)yrinate diamide  (cytosol)

24. cob(II)yrinic acid-a,c-diamide:FMN oxidoreductase (rxn11650), EC 1.16.8.1
   FMNH2 + 2 Cob(II)yrinate diamide -> FMN + 2 H+ + 2 Cob(I)yrinate diamide  (cytosol)

25. adenosylcobyric acid:(R)-1-aminopropan-2-yl phosphate ligase (rxn04384), EC 6.3.1.10
   ATP + (R)-1-Aminopropan-2-yl phosphate + Adenosylcobyric acid <-> ADP + Phosphate + 2 H+ + Adenosyl cobinamide phosphate  (cytosol)

26. Adenosyl cobinamide kinase (rxn03536), EC 2.7.1.156
   ADP + H+ + Adenosyl cobinamide phosphate -> ATP + Adenosyl cobinamide  (cytosol)

27. ATP:cobinamide Cobeta-adenosyltransferase (rxn05029), EC 2.5.1.17
   Triphosphate + Adenosyl cobinamide -> ATP + Cobinamide  (cytosol)

28. adenosylcobyric acid:(R)-1-aminopropan-2-ol ligase (ADP-forming) (rxn05054), EC 6.3.1.10
   ADP + Phosphate + H+ + Adenosyl cobinamide -> ATP + 1-Aminopropan-2-ol + Adenosylcobyric acid  (cytosol)

29. Adenosyl cobinamide phosphate guanyltransferase (rxn03537), EC 2.7.7.62
   GTP + H+ + Adenosyl cobinamide phosphate <-> PPi + Adenosylcobinamide-GDP  (cytosol)

30. Adenosylcobalamin 5'-phosphate synthase (rxn03538), EC 2.7.8.26
   alpha-Ribazole + Adenosylcobinamide-GDP <-> GMP + Calomide  (cytosol)

31. cob(I)alamin adenosyltransferase (rxn08194), EC 2.5.1.17
   ATP + Cbl <-> Calomide + Triphosphate  (cytosol)

32. ATP:cob(I)yrinic acid-a,c-diamide Cobeta-adenosyltransferase (rxn03535), EC 2.5.1.17
   Triphosphate + Adenosyl cobyrinate diamide -> ATP + Cob(I)yrinate diamide  (cytosol)

33. rxn04413, EC 2.7.1.156
   GDP + H+ + Adenosyl cobinamide phosphate -> GTP + Adenosyl cobinamide  (cytosol)

34. Nicotinate-nucleotide:dimethylbenzimidazole (rxn02897), EC 2.4.2.21
   Nicotinate ribonucleotide + Dimethylbenzimidazole <-> H+ + Niacin + alpha-Ribazole 5'-phosphate  (cytosol)

35. alpha-ribazole 5-phosphate phosphatase (rxn03150), EC 3.1.3.73
   H2O + alpha-Ribazole 5'-phosphate -> Phosphate + H+ + alpha-Ribazole  (cytosol)

36. precorrin-6Y:NADP+ oxidoreductase (rxn03492), EC 1.3.1.54
   NADP + Precorrin 6B <-> NADPH + H+ + Precorrin 6A  (cytosol)

37. sirohydrochlorin cobalt-lyase (rxn04045), EC 4.99.1.3
   Cobalt-precorrin 2 -> 2 H+ + Co2+ + Sirohydrochlorin  (cytosol)

38. precorrin-6A reductase (rxn04050), EC 1.3.1.54
   NADPH + H+ + Cobalt-precorrin 6 <-> NADP + Cobalt-precorrin 6B  (cytosol)

39. precorrin-8X methylmutase (rxn04052), EC 5.4.1.2
   Cobalt-precorrin 8 <-> Cobyrinate  (cytosol)

40. L-threonine-O-3-phosphate carboxy-lyase (rxn04385), EC 4.1.1.81
   H+ + L-Threonine phosphate -> CO2 + (R)-1-Aminopropan-2-yl phosphate  (cytosol)